GCF_964242455.1 (pascalaldo/bigg_models_data): Glycerolipid metabolism
Organism: an organism or community that the file does not name
3 reactions and 3 genes.
The model file names no subsystems; reactions are grouped by the subsystem or pathway that their identifiers have in BiGG, VMH, KEGG or MetaCyc, so a group may be only a fragment of its pathway.

1. Alcohol dehydrogenase  glycerol  NADP, EC 1.1.1.2, 1.1.1.21, 1.1.1.372, 1.1.1.72
   D-Glyceraldehyde + H+ + Nicotinamide adenine dinucleotide phosphate - reduced ⇌ Glycerol + Nicotinamide adenine dinucleotide phosphate  (cytosol)
   Genes: CLOINNGCF_964242455_08505

2. Dihydroxyacetone kinase, EC 2.7.1.29
   ATP + Dihydroxyacetone → ADP + Dihydroxyacetone phosphate + H+  (cytosol)
   Genes: CLOINNGCF_964242455_17970

3. D-Glyceraldehyde dehydrogenase, EC 1.2.1.3
   D-Glyceraldehyde + H2O + Nicotinamide adenine dinucleotide → (R)-Glycerate + 2 H+ + Nicotinamide adenine dinucleotide - reduced  (cytosol)
   Genes: CLOINNGCF_964242455_09245

Genes: CLOINNGCF_964242455_08505, CLOINNGCF_964242455_17970, CLOINNGCF_964242455_09245